One subsystem of ecModel (SysBioChalmers/EnzymeConstrained_humanModels), a genome-scale metabolic model of Homo sapiens: 3590 reactions and 330 genes (part 15 of 15).

3323. HMR_4969
   nicotinamide [cytosol] -> nicotinamide [extracellular]

3324. (reversible)
   nicotinamide [extracellular] -> nicotinamide [cytosol]

3325. (arm)
   activation-ppara -> pmet_HMR_0025  (nucleus)
   Genes: ME1 or TRIB3 or HMGCS1 or G0S2 or SLC27A1 or GLIPR1 or RGL1 or TNFRSF21 or PLIN2 or TXNRD1

3326. (No1)
   2.0455e-06 prot_P48163 [extracellular] + pmet_HMR_0025 [nucleus] -> activation-ppara [cytosol]
   Genes: ME1

3327. (arm)
   activation-ppara -> pmet_HMR_0030  (cytosol)
   Genes: FAS or SREBF1 or SCD or CBX1 or CPT1A or ACADM or SLC27A1 or FADS2 or PLIN2 or FADS1 or ACSL1 or CPT2 or ACOX1 or PEX11A or SLC27A4 or GPD1 or FASN or LPL or PNPLA2 or DGAT1 or PDIA2 or ACACA

3328. (No1)
   pmet_HMR_0030 [cytosol] + 6.6138e-11 prot_P25445 [extracellular] -> activation-ppara [nucleus]
   Genes: FAS

3329. (No2)
   pmet_HMR_0030 [cytosol] + 6.6138e-11 prot_P36956 [extracellular] -> activation-ppara [nucleus]
   Genes: SREBF1

3330. (No3)
   0.00079365 prot_O00767 [extracellular] + pmet_HMR_0030 [cytosol] -> activation-ppara [nucleus]
   Genes: SCD

3331. (No4)
   pmet_HMR_0030 [cytosol] + 6.6138e-11 prot_P83916 [extracellular] -> activation-ppara [nucleus]
   Genes: CBX1

3332. (No5)
   0.0057438 prot_P50416 [extracellular] + pmet_HMR_0030 [cytosol] -> activation-ppara [nucleus]
   Genes: CPT1A

3333. (No6)
   1.4468e-05 prot_P11310 [extracellular] + pmet_HMR_0030 [cytosol] -> activation-ppara [nucleus]
   Genes: ACADM

3334. (No7)
   4.6296e-05 prot_Q6PCB7 [extracellular] + pmet_HMR_0030 [cytosol] -> activation-ppara [nucleus]
   Genes: SLC27A1

3335. (No8)
   0.0073409 prot_O95864 [extracellular] + pmet_HMR_0030 [cytosol] -> activation-ppara [nucleus]
   Genes: FADS2

3336. (No9)
   6.6138e-11 prot_Q99541 [extracellular] + pmet_HMR_0030 [cytosol] -> activation-ppara [nucleus]
   Genes: PLIN2

3337. (No10)
   0.00079365 prot_O60427 [extracellular] + pmet_HMR_0030 [cytosol] -> activation-ppara [nucleus]
   Genes: FADS1

3338. (No11)
   0.00023148 prot_P33121 [extracellular] + pmet_HMR_0030 [cytosol] -> activation-ppara [nucleus]
   Genes: ACSL1

3339. (No12)
   0.0057438 prot_P23786 [extracellular] + pmet_HMR_0030 [cytosol] -> activation-ppara [nucleus]
   Genes: CPT2

3340. (No13)
   12.8601 prot_Q15067 [extracellular] + pmet_HMR_0030 [cytosol] -> activation-ppara [nucleus]
   Genes: ACOX1

3341. (No14)
   pmet_HMR_0030 [cytosol] + 6.6138e-11 prot_O75192 [extracellular] -> activation-ppara [nucleus]
   Genes: PEX11A

3342. (No15)
   4.6296e-05 prot_Q6P1M0 [extracellular] + pmet_HMR_0030 [cytosol] -> activation-ppara [nucleus]
   Genes: SLC27A4

3343. (No16)
   1.1574e-06 prot_P21695 [extracellular] + pmet_HMR_0030 [cytosol] -> activation-ppara [nucleus]
   Genes: GPD1

3344. (No17)
   6.6138e-11 prot_P49327 [extracellular] + pmet_HMR_0030 [cytosol] -> activation-ppara [nucleus]
   Genes: FASN

3345. (No18)
   5.7636e-07 prot_P06858 [extracellular] + pmet_HMR_0030 [cytosol] -> activation-ppara [nucleus]
   Genes: LPL

3346. (No19)
   3.1095e-08 prot_Q96AD5 [extracellular] + pmet_HMR_0030 [cytosol] -> activation-ppara [nucleus]
   Genes: PNPLA2

3347. (No20)
   0.031746 prot_O75907 [extracellular] + pmet_HMR_0030 [cytosol] -> activation-ppara [nucleus]
   Genes: DGAT1

3348. (No21)
   pmet_HMR_0030 [cytosol] + 0.01634 prot_Q13087 [extracellular] -> activation-ppara [nucleus]
   Genes: PDIA2

3349. (No2)
   pmet_HMR_0025 [nucleus] + 2.0455e-06 prot_Q96RU7 [extracellular] -> activation-ppara [cytosol]
   Genes: TRIB3

3350. (No3)
   0.00018275 prot_Q01581 [extracellular] + pmet_HMR_0025 [nucleus] -> activation-ppara [cytosol]
   Genes: HMGCS1

3351. (No4)
   pmet_HMR_0025 [nucleus] + 2.0455e-06 prot_P27469 [extracellular] -> activation-ppara [cytosol]
   Genes: G0S2

3352. (No5)
   4.6296e-05 prot_Q6PCB7 [extracellular] + pmet_HMR_0025 [nucleus] -> activation-ppara [cytosol]
   Genes: SLC27A1

3353. (No6)
   pmet_HMR_0025 [nucleus] + 2.0455e-06 prot_P48060 [extracellular] -> activation-ppara [cytosol]
   Genes: GLIPR1

3354. (No7)
   pmet_HMR_0025 [nucleus] + 2.0455e-06 prot_Q9NZL6 [extracellular] -> activation-ppara [cytosol]
   Genes: RGL1

3355. (No8)
   pmet_HMR_0025 [nucleus] + 2.0455e-06 prot_O75509 [extracellular] -> activation-ppara [cytosol]
   Genes: TNFRSF21

3356. (No9)
   pmet_HMR_0025 [nucleus] + 2.0455e-06 prot_Q99541 [extracellular] -> activation-ppara [cytosol]
   Genes: PLIN2

3357. (No10)
   5.9647e-06 prot_Q16881 [extracellular] + pmet_HMR_0025 [nucleus] -> activation-ppara [cytosol]
   Genes: TXNRD1

3358. (No1)
   25(R)THCA-CoA [cytosol] + 0.00061492 prot_Q9UNU6 [extracellular] -> 25(R)THCA-CoA [mitochondria]
   Genes: CYP8B1

3359. (reversible) (No1)
   25(R)THCA-CoA [mitochondria] + 0.00061492 prot_Q9UNU6 [extracellular] -> 25(R)THCA-CoA [cytosol]
   Genes: CYP8B1

3360. (arm)
   valeric acid -> pmet_HMR_0164  (extracellular)
   Genes: SLC27A1 or SLC27A3 or FABP5 or SLC27A4 or FABP6

3361. (No1)
   4.6296e-05 prot_Q6PCB7 [extracellular] + pmet_HMR_0164 [extracellular] -> valeric acid [cytosol]
   Genes: SLC27A1

3362. (reversible) (arm)
   valeric acid -> pmet_HMR_0164_REV  (cytosol)
   Genes: SLC27A1 or SLC27A3 or FABP5 or SLC27A4 or FABP6

3363. (reversible) (No1)
   4.6296e-05 prot_Q6PCB7 [extracellular] + pmet_HMR_0164_REV [cytosol] -> valeric acid [extracellular]
   Genes: SLC27A1

3364. (reversible) (No2)
   4.6296e-05 prot_Q5K4L6 [extracellular] + pmet_HMR_0164_REV [cytosol] -> valeric acid [extracellular]
   Genes: SLC27A3

3365. (reversible) (No3)
   4.6296e-05 prot_Q01469 [extracellular] + pmet_HMR_0164_REV [cytosol] -> valeric acid [extracellular]
   Genes: FABP5

3366. (reversible) (No4)
   4.6296e-05 prot_Q6P1M0 [extracellular] + pmet_HMR_0164_REV [cytosol] -> valeric acid [extracellular]
   Genes: SLC27A4

3367. (reversible) (No5)
   4.6296e-05 prot_P51161 [extracellular] + pmet_HMR_0164_REV [cytosol] -> valeric acid [extracellular]
   Genes: FABP6

3368. (No2)
   4.6296e-05 prot_Q5K4L6 [extracellular] + pmet_HMR_0164 [extracellular] -> valeric acid [cytosol]
   Genes: SLC27A3

3369. (No3)
   4.6296e-05 prot_Q01469 [extracellular] + pmet_HMR_0164 [extracellular] -> valeric acid [cytosol]
   Genes: FABP5

3370. (No4)
   4.6296e-05 prot_Q6P1M0 [extracellular] + pmet_HMR_0164 [extracellular] -> valeric acid [cytosol]
   Genes: SLC27A4

3371. (No5)
   4.6296e-05 prot_P51161 [extracellular] + pmet_HMR_0164 [extracellular] -> valeric acid [cytosol]
   Genes: FABP6

3372. (arm)
   hexanoic acid -> pmet_HMR_0167  (extracellular)
   Genes: SLC27A1 or SLC27A3 or FABP5 or SLC27A4 or FABP6

3373. (No1)
   4.6296e-05 prot_Q6PCB7 [extracellular] + pmet_HMR_0167 [extracellular] -> hexanoic acid [cytosol]
   Genes: SLC27A1

3374. (reversible) (arm)
   hexanoic acid -> pmet_HMR_0167_REV  (cytosol)
   Genes: SLC27A1 or SLC27A3 or FABP5 or SLC27A4 or FABP6

3375. (reversible) (No1)
   4.6296e-05 prot_Q6PCB7 [extracellular] + pmet_HMR_0167_REV [cytosol] -> hexanoic acid [extracellular]
   Genes: SLC27A1

3376. (reversible) (No2)
   4.6296e-05 prot_Q5K4L6 [extracellular] + pmet_HMR_0167_REV [cytosol] -> hexanoic acid [extracellular]
   Genes: SLC27A3

3377. (reversible) (No3)
   4.6296e-05 prot_Q01469 [extracellular] + pmet_HMR_0167_REV [cytosol] -> hexanoic acid [extracellular]
   Genes: FABP5

3378. (reversible) (No4)
   4.6296e-05 prot_Q6P1M0 [extracellular] + pmet_HMR_0167_REV [cytosol] -> hexanoic acid [extracellular]
   Genes: SLC27A4

3379. (reversible) (No5)
   4.6296e-05 prot_P51161 [extracellular] + pmet_HMR_0167_REV [cytosol] -> hexanoic acid [extracellular]
   Genes: FABP6

3380. (No2)
   4.6296e-05 prot_Q5K4L6 [extracellular] + pmet_HMR_0167 [extracellular] -> hexanoic acid [cytosol]
   Genes: SLC27A3

3381. (No3)
   4.6296e-05 prot_Q01469 [extracellular] + pmet_HMR_0167 [extracellular] -> hexanoic acid [cytosol]
   Genes: FABP5

3382. (No4)
   4.6296e-05 prot_Q6P1M0 [extracellular] + pmet_HMR_0167 [extracellular] -> hexanoic acid [cytosol]
   Genes: SLC27A4

3383. (No5)
   4.6296e-05 prot_P51161 [extracellular] + pmet_HMR_0167 [extracellular] -> hexanoic acid [cytosol]
   Genes: FABP6

3384. (arm)
   heptylic acid -> pmet_HMR_0170  (extracellular)
   Genes: SLC27A1 or SLC27A3 or FABP5 or SLC27A4 or FABP6

3385. (No1)
   4.6296e-05 prot_Q6PCB7 [extracellular] + pmet_HMR_0170 [extracellular] -> heptylic acid [cytosol]
   Genes: SLC27A1

3386. (reversible) (arm)
   heptylic acid -> pmet_HMR_0170_REV  (cytosol)
   Genes: SLC27A1 or SLC27A3 or FABP5 or SLC27A4 or FABP6

3387. (reversible) (No1)
   4.6296e-05 prot_Q6PCB7 [extracellular] + pmet_HMR_0170_REV [cytosol] -> heptylic acid [extracellular]
   Genes: SLC27A1

3388. (reversible) (No2)
   4.6296e-05 prot_Q5K4L6 [extracellular] + pmet_HMR_0170_REV [cytosol] -> heptylic acid [extracellular]
   Genes: SLC27A3

3389. (reversible) (No3)
   4.6296e-05 prot_Q01469 [extracellular] + pmet_HMR_0170_REV [cytosol] -> heptylic acid [extracellular]
   Genes: FABP5

3390. (reversible) (No4)
   4.6296e-05 prot_Q6P1M0 [extracellular] + pmet_HMR_0170_REV [cytosol] -> heptylic acid [extracellular]
   Genes: SLC27A4

3391. (reversible) (No5)
   4.6296e-05 prot_P51161 [extracellular] + pmet_HMR_0170_REV [cytosol] -> heptylic acid [extracellular]
   Genes: FABP6

3392. (No2)
   4.6296e-05 prot_Q5K4L6 [extracellular] + pmet_HMR_0170 [extracellular] -> heptylic acid [cytosol]
   Genes: SLC27A3

3393. (No3)
   4.6296e-05 prot_Q01469 [extracellular] + pmet_HMR_0170 [extracellular] -> heptylic acid [cytosol]
   Genes: FABP5

3394. (No4)
   4.6296e-05 prot_Q6P1M0 [extracellular] + pmet_HMR_0170 [extracellular] -> heptylic acid [cytosol]
   Genes: SLC27A4

3395. (No5)
   4.6296e-05 prot_P51161 [extracellular] + pmet_HMR_0170 [extracellular] -> heptylic acid [cytosol]
   Genes: FABP6

3396. (arm)
   octanoic acid -> pmet_HMR_0173  (extracellular)
   Genes: SLC27A1 or SLC27A3 or FABP5 or SLC27A4 or FABP6

3397. (No1)
   4.6296e-05 prot_Q6PCB7 [extracellular] + pmet_HMR_0173 [extracellular] -> octanoic acid [cytosol]
   Genes: SLC27A1

3398. (reversible) (arm)
   octanoic acid -> pmet_HMR_0173_REV  (cytosol)
   Genes: SLC27A1 or SLC27A3 or FABP5 or SLC27A4 or FABP6

3399. (reversible) (No1)
   4.6296e-05 prot_Q6PCB7 [extracellular] + pmet_HMR_0173_REV [cytosol] -> octanoic acid [extracellular]
   Genes: SLC27A1

3400. (reversible) (No2)
   4.6296e-05 prot_Q5K4L6 [extracellular] + pmet_HMR_0173_REV [cytosol] -> octanoic acid [extracellular]
   Genes: SLC27A3

3401. (reversible) (No3)
   4.6296e-05 prot_Q01469 [extracellular] + pmet_HMR_0173_REV [cytosol] -> octanoic acid [extracellular]
   Genes: FABP5

3402. (reversible) (No4)
   4.6296e-05 prot_Q6P1M0 [extracellular] + pmet_HMR_0173_REV [cytosol] -> octanoic acid [extracellular]
   Genes: SLC27A4

3403. (reversible) (No5)
   4.6296e-05 prot_P51161 [extracellular] + pmet_HMR_0173_REV [cytosol] -> octanoic acid [extracellular]
   Genes: FABP6

3404. (No2)
   4.6296e-05 prot_Q5K4L6 [extracellular] + pmet_HMR_0173 [extracellular] -> octanoic acid [cytosol]
   Genes: SLC27A3

3405. (No3)
   4.6296e-05 prot_Q01469 [extracellular] + pmet_HMR_0173 [extracellular] -> octanoic acid [cytosol]
   Genes: FABP5

3406. (No4)
   4.6296e-05 prot_Q6P1M0 [extracellular] + pmet_HMR_0173 [extracellular] -> octanoic acid [cytosol]
   Genes: SLC27A4

3407. (No5)
   4.6296e-05 prot_P51161 [extracellular] + pmet_HMR_0173 [extracellular] -> octanoic acid [cytosol]
   Genes: FABP6

3408. (arm)
   nonanoic acid -> pmet_HMR_0176  (extracellular)
   Genes: SLC27A1 or SLC27A3 or FABP5 or SLC27A4 or FABP6

3409. (No1)
   4.6296e-05 prot_Q6PCB7 [extracellular] + pmet_HMR_0176 [extracellular] -> nonanoic acid [cytosol]
   Genes: SLC27A1

3410. (reversible) (arm)
   nonanoic acid -> pmet_HMR_0176_REV  (cytosol)
   Genes: SLC27A1 or SLC27A3 or FABP5 or SLC27A4 or FABP6

3411. (reversible) (No1)
   4.6296e-05 prot_Q6PCB7 [extracellular] + pmet_HMR_0176_REV [cytosol] -> nonanoic acid [extracellular]
   Genes: SLC27A1

3412. (reversible) (No2)
   4.6296e-05 prot_Q5K4L6 [extracellular] + pmet_HMR_0176_REV [cytosol] -> nonanoic acid [extracellular]
   Genes: SLC27A3

3413. (reversible) (No3)
   4.6296e-05 prot_Q01469 [extracellular] + pmet_HMR_0176_REV [cytosol] -> nonanoic acid [extracellular]
   Genes: FABP5

3414. (reversible) (No4)
   4.6296e-05 prot_Q6P1M0 [extracellular] + pmet_HMR_0176_REV [cytosol] -> nonanoic acid [extracellular]
   Genes: SLC27A4

3415. (reversible) (No5)
   4.6296e-05 prot_P51161 [extracellular] + pmet_HMR_0176_REV [cytosol] -> nonanoic acid [extracellular]
   Genes: FABP6

3416. (No2)
   4.6296e-05 prot_Q5K4L6 [extracellular] + pmet_HMR_0176 [extracellular] -> nonanoic acid [cytosol]
   Genes: SLC27A3

3417. (No3)
   4.6296e-05 prot_Q01469 [extracellular] + pmet_HMR_0176 [extracellular] -> nonanoic acid [cytosol]
   Genes: FABP5

3418. (No4)
   4.6296e-05 prot_Q6P1M0 [extracellular] + pmet_HMR_0176 [extracellular] -> nonanoic acid [cytosol]
   Genes: SLC27A4

3419. (No5)
   4.6296e-05 prot_P51161 [extracellular] + pmet_HMR_0176 [extracellular] -> nonanoic acid [cytosol]
   Genes: FABP6

3420. (arm)
   decanoic acid -> pmet_HMR_0179  (extracellular)
   Genes: SLC27A1 or SLC27A3 or FABP5 or SLC27A4 or FABP6

3421. (No1)
   4.6296e-05 prot_Q6PCB7 [extracellular] + pmet_HMR_0179 [extracellular] -> decanoic acid [cytosol]
   Genes: SLC27A1

3422. (reversible) (arm)
   decanoic acid -> pmet_HMR_0179_REV  (cytosol)
   Genes: SLC27A1 or SLC27A3 or FABP5 or SLC27A4 or FABP6

3423. (reversible) (No1)
   4.6296e-05 prot_Q6PCB7 [extracellular] + pmet_HMR_0179_REV [cytosol] -> decanoic acid [extracellular]
   Genes: SLC27A1

3424. (reversible) (No2)
   4.6296e-05 prot_Q5K4L6 [extracellular] + pmet_HMR_0179_REV [cytosol] -> decanoic acid [extracellular]
   Genes: SLC27A3

3425. (reversible) (No3)
   4.6296e-05 prot_Q01469 [extracellular] + pmet_HMR_0179_REV [cytosol] -> decanoic acid [extracellular]
   Genes: FABP5

3426. (reversible) (No4)
   4.6296e-05 prot_Q6P1M0 [extracellular] + pmet_HMR_0179_REV [cytosol] -> decanoic acid [extracellular]
   Genes: SLC27A4

3427. (reversible) (No5)
   4.6296e-05 prot_P51161 [extracellular] + pmet_HMR_0179_REV [cytosol] -> decanoic acid [extracellular]
   Genes: FABP6

3428. (No2)
   4.6296e-05 prot_Q5K4L6 [extracellular] + pmet_HMR_0179 [extracellular] -> decanoic acid [cytosol]
   Genes: SLC27A3

3429. (No3)
   4.6296e-05 prot_Q01469 [extracellular] + pmet_HMR_0179 [extracellular] -> decanoic acid [cytosol]
   Genes: FABP5

3430. (No4)
   4.6296e-05 prot_Q6P1M0 [extracellular] + pmet_HMR_0179 [extracellular] -> decanoic acid [cytosol]
   Genes: SLC27A4

3431. (No5)
   4.6296e-05 prot_P51161 [extracellular] + pmet_HMR_0179 [extracellular] -> decanoic acid [cytosol]
   Genes: FABP6

3432. (arm)
   undecylic acid -> pmet_HMR_0183  (extracellular)
   Genes: SLC27A1 or SLC27A3 or FABP5 or SLC27A4 or FABP6

3433. (No1)
   4.6296e-05 prot_Q6PCB7 [extracellular] + pmet_HMR_0183 [extracellular] -> undecylic acid [cytosol]
   Genes: SLC27A1

3434. (reversible) (arm)
   undecylic acid -> pmet_HMR_0183_REV  (cytosol)
   Genes: SLC27A1 or SLC27A3 or FABP5 or SLC27A4 or FABP6

3435. (reversible) (No1)
   4.6296e-05 prot_Q6PCB7 [extracellular] + pmet_HMR_0183_REV [cytosol] -> undecylic acid [extracellular]
   Genes: SLC27A1

3436. (reversible) (No2)
   4.6296e-05 prot_Q5K4L6 [extracellular] + pmet_HMR_0183_REV [cytosol] -> undecylic acid [extracellular]
   Genes: SLC27A3

3437. (reversible) (No3)
   4.6296e-05 prot_Q01469 [extracellular] + pmet_HMR_0183_REV [cytosol] -> undecylic acid [extracellular]
   Genes: FABP5

3438. (reversible) (No4)
   4.6296e-05 prot_Q6P1M0 [extracellular] + pmet_HMR_0183_REV [cytosol] -> undecylic acid [extracellular]
   Genes: SLC27A4

3439. (reversible) (No5)
   4.6296e-05 prot_P51161 [extracellular] + pmet_HMR_0183_REV [cytosol] -> undecylic acid [extracellular]
   Genes: FABP6

3440. (No2)
   4.6296e-05 prot_Q5K4L6 [extracellular] + pmet_HMR_0183 [extracellular] -> undecylic acid [cytosol]
   Genes: SLC27A3

3441. (No3)
   4.6296e-05 prot_Q01469 [extracellular] + pmet_HMR_0183 [extracellular] -> undecylic acid [cytosol]
   Genes: FABP5

3442. (No4)
   4.6296e-05 prot_Q6P1M0 [extracellular] + pmet_HMR_0183 [extracellular] -> undecylic acid [cytosol]
   Genes: SLC27A4

3443. (No5)
   4.6296e-05 prot_P51161 [extracellular] + pmet_HMR_0183 [extracellular] -> undecylic acid [cytosol]
   Genes: FABP6

3444. (arm)
   tridecylic acid -> pmet_HMR_0191  (extracellular)
   Genes: SLC27A1 or SLC27A3 or FABP5 or SLC27A4 or FABP6

3445. (No1)
   4.6296e-05 prot_Q6PCB7 [extracellular] + pmet_HMR_0191 [extracellular] -> tridecylic acid [cytosol]
   Genes: SLC27A1

3446. (No2)
   4.6296e-05 prot_Q5K4L6 [extracellular] + pmet_HMR_0191 [extracellular] -> tridecylic acid [cytosol]
   Genes: SLC27A3

3447. (No3)
   4.6296e-05 prot_Q01469 [extracellular] + pmet_HMR_0191 [extracellular] -> tridecylic acid [cytosol]
   Genes: FABP5

3448. (No4)
   4.6296e-05 prot_Q6P1M0 [extracellular] + pmet_HMR_0191 [extracellular] -> tridecylic acid [cytosol]
   Genes: SLC27A4

3449. (No5)
   4.6296e-05 prot_P51161 [extracellular] + pmet_HMR_0191 [extracellular] -> tridecylic acid [cytosol]
   Genes: FABP6

3450. (arm)
   myristic acid -> pmet_HMR_0195  (extracellular)
   Genes: SLC27A1 or SLC27A3 or FABP5 or SLC27A4 or FABP6

3451. (No1)
   4.6296e-05 prot_Q6PCB7 [extracellular] + pmet_HMR_0195 [extracellular] -> myristic acid [cytosol]
   Genes: SLC27A1

3452. (No2)
   4.6296e-05 prot_Q5K4L6 [extracellular] + pmet_HMR_0195 [extracellular] -> myristic acid [cytosol]
   Genes: SLC27A3

3453. (No3)
   4.6296e-05 prot_Q01469 [extracellular] + pmet_HMR_0195 [extracellular] -> myristic acid [cytosol]
   Genes: FABP5

3454. (No4)
   4.6296e-05 prot_Q6P1M0 [extracellular] + pmet_HMR_0195 [extracellular] -> myristic acid [cytosol]
   Genes: SLC27A4

3455. (No5)
   4.6296e-05 prot_P51161 [extracellular] + pmet_HMR_0195 [extracellular] -> myristic acid [cytosol]
   Genes: FABP6

3456. (arm)
   physeteric acid -> pmet_HMR_0208  (extracellular)
   Genes: SLC27A1 or SLC27A3 or FABP5 or SLC27A4 or FABP6

3457. (No1)
   4.6296e-05 prot_Q6PCB7 [extracellular] + pmet_HMR_0208 [extracellular] -> physeteric acid [cytosol]
   Genes: SLC27A1

3458. (No2)
   4.6296e-05 prot_Q5K4L6 [extracellular] + pmet_HMR_0208 [extracellular] -> physeteric acid [cytosol]
   Genes: SLC27A3

3459. (No3)
   4.6296e-05 prot_Q01469 [extracellular] + pmet_HMR_0208 [extracellular] -> physeteric acid [cytosol]
   Genes: FABP5

3460. (No4)
   4.6296e-05 prot_Q6P1M0 [extracellular] + pmet_HMR_0208 [extracellular] -> physeteric acid [cytosol]
   Genes: SLC27A4

3461. (No5)
   4.6296e-05 prot_P51161 [extracellular] + pmet_HMR_0208 [extracellular] -> physeteric acid [cytosol]
   Genes: FABP6

3462. (arm)
   pentadecylic acid -> pmet_HMR_0212  (extracellular)
   Genes: SLC27A1 or SLC27A3 or FABP5 or SLC27A4 or FABP6

3463. (No1)
   4.6296e-05 prot_Q6PCB7 [extracellular] + pmet_HMR_0212 [extracellular] -> pentadecylic acid [cytosol]
   Genes: SLC27A1

3464. (No2)
   4.6296e-05 prot_Q5K4L6 [extracellular] + pmet_HMR_0212 [extracellular] -> pentadecylic acid [cytosol]
   Genes: SLC27A3

3465. (No3)
   4.6296e-05 prot_Q01469 [extracellular] + pmet_HMR_0212 [extracellular] -> pentadecylic acid [cytosol]
   Genes: FABP5

3466. (No4)
   4.6296e-05 prot_Q6P1M0 [extracellular] + pmet_HMR_0212 [extracellular] -> pentadecylic acid [cytosol]
   Genes: SLC27A4

3467. (No5)
   4.6296e-05 prot_P51161 [extracellular] + pmet_HMR_0212 [extracellular] -> pentadecylic acid [cytosol]
   Genes: FABP6

3468. (arm)
   palmitate -> pmet_HMR_0216  (extracellular)
   Genes: SLC27A1 or SLC27A3 or FABP5 or SLC27A4 or FABP6

3469. (No1)
   0.010684 prot_Q6PCB7 [extracellular] + pmet_HMR_0216 [extracellular] -> palmitate [cytosol]
   Genes: SLC27A1

3470. (No2)
   0.010684 prot_Q5K4L6 [extracellular] + pmet_HMR_0216 [extracellular] -> palmitate [cytosol]
   Genes: SLC27A3

3471. (No3)
   0.010684 prot_Q01469 [extracellular] + pmet_HMR_0216 [extracellular] -> palmitate [cytosol]
   Genes: FABP5

3472. (No4)
   0.010684 prot_Q6P1M0 [extracellular] + pmet_HMR_0216 [extracellular] -> palmitate [cytosol]
   Genes: SLC27A4

3473. (No5)
   0.010684 prot_P51161 [extracellular] + pmet_HMR_0216 [extracellular] -> palmitate [cytosol]
   Genes: FABP6

3474. (arm)
   palmitolate -> pmet_HMR_0225  (extracellular)
   Genes: SLC27A1 or SLC27A3 or FABP5 or SLC27A4 or FABP6

3475. (No1)
   4.6296e-05 prot_Q6PCB7 [extracellular] + pmet_HMR_0225 [extracellular] -> palmitolate [cytosol]
   Genes: SLC27A1

3476. (No2)
   4.6296e-05 prot_Q5K4L6 [extracellular] + pmet_HMR_0225 [extracellular] -> palmitolate [cytosol]
   Genes: SLC27A3

3477. (No3)
   4.6296e-05 prot_Q01469 [extracellular] + pmet_HMR_0225 [extracellular] -> palmitolate [cytosol]
   Genes: FABP5

3478. (No4)
   4.6296e-05 prot_Q6P1M0 [extracellular] + pmet_HMR_0225 [extracellular] -> palmitolate [cytosol]
   Genes: SLC27A4

3479. (No5)
   4.6296e-05 prot_P51161 [extracellular] + pmet_HMR_0225 [extracellular] -> palmitolate [cytosol]
   Genes: FABP6

3480. (arm)
   margaric acid -> pmet_HMR_0236  (extracellular)
   Genes: SLC27A1 or SLC27A3 or FABP5 or SLC27A4 or FABP6

3481. (No1)
   4.6296e-05 prot_Q6PCB7 [extracellular] + pmet_HMR_0236 [extracellular] -> margaric acid [cytosol]
   Genes: SLC27A1

3482. (No2)
   4.6296e-05 prot_Q5K4L6 [extracellular] + pmet_HMR_0236 [extracellular] -> margaric acid [cytosol]
   Genes: SLC27A3

3483. (No3)
   4.6296e-05 prot_Q01469 [extracellular] + pmet_HMR_0236 [extracellular] -> margaric acid [cytosol]
   Genes: FABP5

3484. (No4)
   4.6296e-05 prot_Q6P1M0 [extracellular] + pmet_HMR_0236 [extracellular] -> margaric acid [cytosol]
   Genes: SLC27A4

3485. (No5)
   4.6296e-05 prot_P51161 [extracellular] + pmet_HMR_0236 [extracellular] -> margaric acid [cytosol]
   Genes: FABP6

3486. (arm)
   stearate -> pmet_HMR_0248  (extracellular)
   Genes: SLC27A1 or SLC27A3 or FABP5 or SLC27A4 or FABP6

3487. (No1)
   0.0044803 prot_Q6PCB7 [extracellular] + pmet_HMR_0248 [extracellular] -> stearate [cytosol]
   Genes: SLC27A1

3488. (No2)
   0.0044803 prot_Q5K4L6 [extracellular] + pmet_HMR_0248 [extracellular] -> stearate [cytosol]
   Genes: SLC27A3

3489. (No3)
   0.0044803 prot_Q01469 [extracellular] + pmet_HMR_0248 [extracellular] -> stearate [cytosol]
   Genes: FABP5

3490. (No4)
   0.0044803 prot_Q6P1M0 [extracellular] + pmet_HMR_0248 [extracellular] -> stearate [cytosol]
   Genes: SLC27A4

3491. (No5)
   0.0044803 prot_P51161 [extracellular] + pmet_HMR_0248 [extracellular] -> stearate [cytosol]
   Genes: FABP6

3492. (arm)
   oleate -> pmet_HMR_0262  (extracellular)
   Genes: SLC27A1 or SLC27A3 or FABP5 or SLC27A4 or FABP6

3493. (No1)
   4.6296e-05 prot_Q6PCB7 [extracellular] + pmet_HMR_0262 [extracellular] -> oleate [cytosol]
   Genes: SLC27A1

3494. (No2)
   4.6296e-05 prot_Q5K4L6 [extracellular] + pmet_HMR_0262 [extracellular] -> oleate [cytosol]
   Genes: SLC27A3

3495. (No3)
   4.6296e-05 prot_Q01469 [extracellular] + pmet_HMR_0262 [extracellular] -> oleate [cytosol]
   Genes: FABP5

3496. (No4)
   4.6296e-05 prot_Q6P1M0 [extracellular] + pmet_HMR_0262 [extracellular] -> oleate [cytosol]
   Genes: SLC27A4

3497. (No5)
   4.6296e-05 prot_P51161 [extracellular] + pmet_HMR_0262 [extracellular] -> oleate [cytosol]
   Genes: FABP6

3498. (arm)
   nonadecylic acid -> pmet_HMR_0278  (extracellular)
   Genes: SLC27A1 or SLC27A3 or FABP5 or SLC27A4 or FABP6

3499. (No1)
   4.6296e-05 prot_Q6PCB7 [extracellular] + pmet_HMR_0278 [extracellular] -> nonadecylic acid [cytosol]
   Genes: SLC27A1

3500. (No2)
   4.6296e-05 prot_Q5K4L6 [extracellular] + pmet_HMR_0278 [extracellular] -> nonadecylic acid [cytosol]
   Genes: SLC27A3

3501. (No3)
   4.6296e-05 prot_Q01469 [extracellular] + pmet_HMR_0278 [extracellular] -> nonadecylic acid [cytosol]
   Genes: FABP5

3502. (No4)
   4.6296e-05 prot_Q6P1M0 [extracellular] + pmet_HMR_0278 [extracellular] -> nonadecylic acid [cytosol]
   Genes: SLC27A4

3503. (No5)
   4.6296e-05 prot_P51161 [extracellular] + pmet_HMR_0278 [extracellular] -> nonadecylic acid [cytosol]
   Genes: FABP6

3504. (arm)
   mead acid -> pmet_HMR_0304  (extracellular)
   Genes: SLC27A1 or SLC27A3 or FABP5 or SLC27A4 or FABP6

3505. (No1)
   4.6296e-05 prot_Q6PCB7 [extracellular] + pmet_HMR_0304 [extracellular] -> mead acid [cytosol]
   Genes: SLC27A1

3506. (No2)
   4.6296e-05 prot_Q5K4L6 [extracellular] + pmet_HMR_0304 [extracellular] -> mead acid [cytosol]
   Genes: SLC27A3

3507. (No3)
   4.6296e-05 prot_Q01469 [extracellular] + pmet_HMR_0304 [extracellular] -> mead acid [cytosol]
   Genes: FABP5

3508. (No4)
   4.6296e-05 prot_Q6P1M0 [extracellular] + pmet_HMR_0304 [extracellular] -> mead acid [cytosol]
   Genes: SLC27A4

3509. (No5)
   4.6296e-05 prot_P51161 [extracellular] + pmet_HMR_0304 [extracellular] -> mead acid [cytosol]
   Genes: FABP6

3510. (arm)
   tricosanoic acid -> pmet_HMR_0326  (extracellular)
   Genes: SLC27A1 or SLC27A3 or FABP5 or SLC27A4 or FABP6

3511. (No1)
   4.6296e-05 prot_Q6PCB7 [extracellular] + pmet_HMR_0326 [extracellular] -> tricosanoic acid [cytosol]
   Genes: SLC27A1

3512. (No2)
   4.6296e-05 prot_Q5K4L6 [extracellular] + pmet_HMR_0326 [extracellular] -> tricosanoic acid [cytosol]
   Genes: SLC27A3

3513. (No3)
   4.6296e-05 prot_Q01469 [extracellular] + pmet_HMR_0326 [extracellular] -> tricosanoic acid [cytosol]
   Genes: FABP5

3514. (No4)
   4.6296e-05 prot_Q6P1M0 [extracellular] + pmet_HMR_0326 [extracellular] -> tricosanoic acid [cytosol]
   Genes: SLC27A4

3515. (No5)
   4.6296e-05 prot_P51161 [extracellular] + pmet_HMR_0326 [extracellular] -> tricosanoic acid [cytosol]
   Genes: FABP6

3516. (arm)
   nervonic acid -> pmet_HMR_0336  (extracellular)
   Genes: SLC27A1 or SLC27A3 or FABP5 or SLC27A4 or FABP6

3517. (No1)
   4.6296e-05 prot_Q6PCB7 [extracellular] + pmet_HMR_0336 [extracellular] -> nervonic acid [cytosol]
   Genes: SLC27A1

3518. (No2)
   4.6296e-05 prot_Q5K4L6 [extracellular] + pmet_HMR_0336 [extracellular] -> nervonic acid [cytosol]
   Genes: SLC27A3

3519. (No3)
   4.6296e-05 prot_Q01469 [extracellular] + pmet_HMR_0336 [extracellular] -> nervonic acid [cytosol]
   Genes: FABP5

3520. (No4)
   4.6296e-05 prot_Q6P1M0 [extracellular] + pmet_HMR_0336 [extracellular] -> nervonic acid [cytosol]
   Genes: SLC27A4

3521. (No5)
   4.6296e-05 prot_P51161 [extracellular] + pmet_HMR_0336 [extracellular] -> nervonic acid [cytosol]
   Genes: FABP6

3522. (arm)
   ximenic acid -> pmet_HMR_0344  (extracellular)
   Genes: SLC27A1 or SLC27A3 or FABP5 or SLC27A4 or FABP6

3523. (No1)
   4.6296e-05 prot_Q6PCB7 [extracellular] + pmet_HMR_0344 [extracellular] -> ximenic acid [cytosol]
   Genes: SLC27A1

3524. (No2)
   4.6296e-05 prot_Q5K4L6 [extracellular] + pmet_HMR_0344 [extracellular] -> ximenic acid [cytosol]
   Genes: SLC27A3

3525. (No3)
   4.6296e-05 prot_Q01469 [extracellular] + pmet_HMR_0344 [extracellular] -> ximenic acid [cytosol]
   Genes: FABP5

3526. (No4)
   4.6296e-05 prot_Q6P1M0 [extracellular] + pmet_HMR_0344 [extracellular] -> ximenic acid [cytosol]
   Genes: SLC27A4

3527. (No5)
   4.6296e-05 prot_P51161 [extracellular] + pmet_HMR_0344 [extracellular] -> ximenic acid [cytosol]
   Genes: FABP6

3528. (arm)
   linolenate -> pmet_HMR_0348  (extracellular)
   Genes: SLC27A1 or SLC27A3 or FABP5 or SLC27A4 or FABP6

3529. (No1)
   4.6296e-05 prot_Q6PCB7 [extracellular] + pmet_HMR_0348 [extracellular] -> linolenate [cytosol]
   Genes: SLC27A1

3530. (No2)
   4.6296e-05 prot_Q5K4L6 [extracellular] + pmet_HMR_0348 [extracellular] -> linolenate [cytosol]
   Genes: SLC27A3

3531. (No3)
   4.6296e-05 prot_Q01469 [extracellular] + pmet_HMR_0348 [extracellular] -> linolenate [cytosol]
   Genes: FABP5

3532. (No4)
   4.6296e-05 prot_Q6P1M0 [extracellular] + pmet_HMR_0348 [extracellular] -> linolenate [cytosol]
   Genes: SLC27A4

3533. (No5)
   4.6296e-05 prot_P51161 [extracellular] + pmet_HMR_0348 [extracellular] -> linolenate [cytosol]
   Genes: FABP6

3534. (arm)
   stearidonic acid -> pmet_HMR_0352  (extracellular)
   Genes: SLC27A1 or SLC27A3 or FABP5 or SLC27A4 or FABP6

3535. (No1)
   4.6296e-05 prot_Q6PCB7 [extracellular] + pmet_HMR_0352 [extracellular] -> stearidonic acid [cytosol]
   Genes: SLC27A1

3536. (No2)
   4.6296e-05 prot_Q5K4L6 [extracellular] + pmet_HMR_0352 [extracellular] -> stearidonic acid [cytosol]
   Genes: SLC27A3

3537. (No3)
   4.6296e-05 prot_Q01469 [extracellular] + pmet_HMR_0352 [extracellular] -> stearidonic acid [cytosol]
   Genes: FABP5

3538. (No4)
   4.6296e-05 prot_Q6P1M0 [extracellular] + pmet_HMR_0352 [extracellular] -> stearidonic acid [cytosol]
   Genes: SLC27A4

3539. (No5)
   4.6296e-05 prot_P51161 [extracellular] + pmet_HMR_0352 [extracellular] -> stearidonic acid [cytosol]
   Genes: FABP6

3540. (arm)
   omega-3-arachidonic acid -> pmet_HMR_0356  (extracellular)
   Genes: SLC27A1 or SLC27A3 or FABP5 or SLC27A4 or FABP6

3541. (No1)
   4.6296e-05 prot_Q6PCB7 [extracellular] + pmet_HMR_0356 [extracellular] -> omega-3-arachidonic acid [cytosol]
   Genes: SLC27A1

3542. (No2)
   4.6296e-05 prot_Q5K4L6 [extracellular] + pmet_HMR_0356 [extracellular] -> omega-3-arachidonic acid [cytosol]
   Genes: SLC27A3

3543. (No3)
   4.6296e-05 prot_Q01469 [extracellular] + pmet_HMR_0356 [extracellular] -> omega-3-arachidonic acid [cytosol]
   Genes: FABP5

3544. (No4)
   4.6296e-05 prot_Q6P1M0 [extracellular] + pmet_HMR_0356 [extracellular] -> omega-3-arachidonic acid [cytosol]
   Genes: SLC27A4

3545. (No5)
   4.6296e-05 prot_P51161 [extracellular] + pmet_HMR_0356 [extracellular] -> omega-3-arachidonic acid [cytosol]
   Genes: FABP6

3546. (No1)
   ADP-ribose [cytosol] + 0.00016797 prot_P28907 [extracellular] -> ADP-ribose [extracellular]
   Genes: CD38

3547. (reversible) (No1)
   ADP-ribose [extracellular] + 0.00016797 prot_P28907 [extracellular] -> ADP-ribose [cytosol]
   Genes: CD38

3548. (arm)
   Na+ + palmitate -> pmet_HMR_8939  (extracellular)
   Genes: SLC27A1 or SLC27A3 or SLC27A4

3549. (No1)
   0.010684 prot_Q6PCB7 [extracellular] + pmet_HMR_8939 [extracellular] -> Na+ [cytosol] + palmitate [cytosol]
   Genes: SLC27A1

3550. (No2)
   0.010684 prot_Q5K4L6 [extracellular] + pmet_HMR_8939 [extracellular] -> Na+ [cytosol] + palmitate [cytosol]
   Genes: SLC27A3

3551. (No3)
   0.010684 prot_Q6P1M0 [extracellular] + pmet_HMR_8939 [extracellular] -> Na+ [cytosol] + palmitate [cytosol]
   Genes: SLC27A4

3552. (arm)
   Na+ + oleate -> pmet_HMR_8940  (extracellular)
   Genes: SLC27A1 or SLC27A3 or SLC27A4

3553. (No1)
   4.6296e-05 prot_Q6PCB7 [extracellular] + pmet_HMR_8940 [extracellular] -> Na+ [cytosol] + oleate [cytosol]
   Genes: SLC27A1

3554. (No2)
   4.6296e-05 prot_Q5K4L6 [extracellular] + pmet_HMR_8940 [extracellular] -> Na+ [cytosol] + oleate [cytosol]
   Genes: SLC27A3

3555. (No3)
   4.6296e-05 prot_Q6P1M0 [extracellular] + pmet_HMR_8940 [extracellular] -> Na+ [cytosol] + oleate [cytosol]
   Genes: SLC27A4

3556. (arm)
   Na+ + stearate -> pmet_HMR_8941  (extracellular)
   Genes: SLC27A1 or SLC27A3 or SLC27A4

3557. (No1)
   0.0044803 prot_Q6PCB7 [extracellular] + pmet_HMR_8941 [extracellular] -> Na+ [cytosol] + stearate [cytosol]
   Genes: SLC27A1

3558. (No2)
   0.0044803 prot_Q5K4L6 [extracellular] + pmet_HMR_8941 [extracellular] -> Na+ [cytosol] + stearate [cytosol]
   Genes: SLC27A3

3559. (No3)
   0.0044803 prot_Q6P1M0 [extracellular] + pmet_HMR_8941 [extracellular] -> Na+ [cytosol] + stearate [cytosol]
   Genes: SLC27A4

3560. (arm)
   Na+ + nervonic acid -> pmet_HMR_8947  (extracellular)
   Genes: SLC27A1 or SLC27A3 or SLC27A4

3561. (No1)
   4.6296e-05 prot_Q6PCB7 [extracellular] + pmet_HMR_8947 [extracellular] -> Na+ [cytosol] + nervonic acid [cytosol]
   Genes: SLC27A1

3562. (No2)
   4.6296e-05 prot_Q5K4L6 [extracellular] + pmet_HMR_8947 [extracellular] -> Na+ [cytosol] + nervonic acid [cytosol]
   Genes: SLC27A3

3563. (No3)
   4.6296e-05 prot_Q6P1M0 [extracellular] + pmet_HMR_8947 [extracellular] -> Na+ [cytosol] + nervonic acid [cytosol]
   Genes: SLC27A4

3564. (No1)
   TAG-LD pool [cytosol] + 4.2735e-08 prot_Q8NCG7 [extracellular] -> TAG-LD pool [endoplasmic reticulum]
   Genes: DAGLB

3565. (reversible) (No1)
   TAG-LD pool [endoplasmic reticulum] + 4.2735e-08 prot_Q8NCG7 [extracellular] -> TAG-LD pool [cytosol]
   Genes: DAGLB

3566. (arm)
   ceramide pool -> pmet_HMR_0730  (cytosol)
   Genes: VAPA or CERT1 or VAPB or CSNK1G2 or PPM1L or PRKD1

3567. (No1)
   pmet_HMR_0730 [cytosol] + 1.634e-06 prot_Q9P0L0 [extracellular] -> ceramide pool [endoplasmic reticulum]
   Genes: VAPA

3568. (reversible) (arm)
   ceramide pool -> pmet_HMR_0730_REV  (endoplasmic reticulum)
   Genes: VAPA or CERT1 or VAPB or CSNK1G2 or PPM1L or PRKD1

3569. (reversible) (No1)
   1.634e-06 prot_Q9P0L0 [extracellular] + pmet_HMR_0730_REV [endoplasmic reticulum] -> ceramide pool [cytosol]
   Genes: VAPA

3570. (reversible) (No2)
   1.634e-06 prot_Q9Y5P4 [extracellular] + pmet_HMR_0730_REV [endoplasmic reticulum] -> ceramide pool [cytosol]
   Genes: CERT1

3571. (reversible) (No3)
   1.634e-06 prot_O95292 [extracellular] + pmet_HMR_0730_REV [endoplasmic reticulum] -> ceramide pool [cytosol]
   Genes: VAPB

3572. (reversible) (No4)
   0.0003268 prot_P78368 [extracellular] + pmet_HMR_0730_REV [endoplasmic reticulum] -> ceramide pool [cytosol]
   Genes: CSNK1G2

3573. (reversible) (No5)
   1.634e-06 prot_Q5SGD2 [extracellular] + pmet_HMR_0730_REV [endoplasmic reticulum] -> ceramide pool [cytosol]
   Genes: PPM1L

3574. (reversible) (No6)
   2.8058e-05 prot_Q15139 [extracellular] + pmet_HMR_0730_REV [endoplasmic reticulum] -> ceramide pool [cytosol]
   Genes: PRKD1

3575. (No2)
   1.634e-06 prot_Q9Y5P4 [extracellular] + pmet_HMR_0730 [cytosol] -> ceramide pool [endoplasmic reticulum]
   Genes: CERT1

3576. (No3)
   pmet_HMR_0730 [cytosol] + 1.634e-06 prot_O95292 [extracellular] -> ceramide pool [endoplasmic reticulum]
   Genes: VAPB

3577. (No4)
   0.0003268 prot_P78368 [extracellular] + pmet_HMR_0730 [cytosol] -> ceramide pool [endoplasmic reticulum]
   Genes: CSNK1G2

3578. (No5)
   pmet_HMR_0730 [cytosol] + 1.634e-06 prot_Q5SGD2 [extracellular] -> ceramide pool [endoplasmic reticulum]
   Genes: PPM1L

3579. (No6)
   2.8058e-05 prot_Q15139 [extracellular] + pmet_HMR_0730 [cytosol] -> ceramide pool [endoplasmic reticulum]
   Genes: PRKD1

3580. (No1)
   2 H+ [cytosol] + prostaglandin G1 [cytosol] + 5.2659e-08 prot_P23219 [extracellular] -> H2O [endoplasmic reticulum] + prostaglandin H1 [cytosol]
   Genes: PTGS1

3581. (reversible) (No1)
   H2O [endoplasmic reticulum] + prostaglandin H1 [cytosol] + 5.2659e-08 prot_P23219 [extracellular] -> 2 H+ [cytosol] + prostaglandin G1 [cytosol]
   Genes: PTGS1

3582. Uptake of Linoleic Acid (No1)
   ATP [cytosol] + CoA [cytosol] + linoleate [extracellular] + 4.6296e-05 prot_Q6P1M0 [extracellular] -> AMP [cytosol] + linoleoyl-CoA [cytosol] + PPi [cytosol]
   Genes: SLC27A4

3583. Uptake of Octadecenoate (No1)
   ATP [cytosol] + CoA [cytosol] + oleate [extracellular] + 4.6296e-05 prot_Q6P1M0 [extracellular] -> AMP [cytosol] + oleoyl-CoA [cytosol] + PPi [cytosol]
   Genes: SLC27A4

3584. Transport of Hexadecanoate (No1)
   ATP [cytosol] + CoA [cytosol] + palmitate [extracellular] + 4.6296e-05 prot_Q6P1M0 [extracellular] -> AMP [cytosol] + palmitoyl-CoA [cytosol] + PPi [cytosol]
   Genes: SLC27A4

3585. Transport of 15-Tetracosenoate, Diffusion (arm)
   ATP [cytosol] + H2O [cytosol] + nervonic acid [extracellular] -> pmet_NRVNCABCt [cytosol]
   Genes: SLC27A5 or SLC27A1 or SLC27A2 or SLC27A3 or SLC27A4

3586. Transport of 15-Tetracosenoate, Diffusion (No1)
   0.00017815 prot_Q9Y2P5 [extracellular] + pmet_NRVNCABCt [cytosol] -> ADP [cytosol] + H+ [cytosol] + nervonic acid [cytosol] + Pi [cytosol]
   Genes: SLC27A5

3587. Transport of 15-Tetracosenoate, Diffusion (No2)
   4.6296e-05 prot_Q6PCB7 [extracellular] + pmet_NRVNCABCt [cytosol] -> ADP [cytosol] + H+ [cytosol] + nervonic acid [cytosol] + Pi [cytosol]
   Genes: SLC27A1

3588. Transport of 15-Tetracosenoate, Diffusion (No3)
   0.0095785 prot_O14975 [extracellular] + pmet_NRVNCABCt [cytosol] -> ADP [cytosol] + H+ [cytosol] + nervonic acid [cytosol] + Pi [cytosol]
   Genes: SLC27A2

3589. Transport of 15-Tetracosenoate, Diffusion (No4)
   4.6296e-05 prot_Q5K4L6 [extracellular] + pmet_NRVNCABCt [cytosol] -> ADP [cytosol] + H+ [cytosol] + nervonic acid [cytosol] + Pi [cytosol]
   Genes: SLC27A3

3590. Transport of 15-Tetracosenoate, Diffusion (No5)
   4.6296e-05 prot_Q6P1M0 [extracellular] + pmet_NRVNCABCt [cytosol] -> ADP [cytosol] + H+ [cytosol] + nervonic acid [cytosol] + Pi [cytosol]
   Genes: SLC27A4

Subsystem: Transport reactions